FORMATE transport in Acinetobacter baumannii AYE
Subsystem of abamodel (karthik1290/Metrec), a genome-scale metabolic model of Acinetobacter baumannii AYE. It holds 1 reaction.

Boundary reactions, cytoplasm or cytosol, leaves the system: Formate.